Histidine metabolism - Sphingobium sp. YBL2
KEGG pathway syb00340
Organism: Sphingobium sp. YBL2 (Prokaryotes > Bacteria > Alphaproteobacteria > Sphingobium)
Genes are placed on KEGG's reference pathway by orthology. The organism may not use every step.
Class: Metabolism > Amino acid metabolism

Histidine biosynthesis, PRPP => histidine (module M00026, complete in this genome):
(1) 5-Phospho-alpha-D-ribose 1-diphosphate <=> 1-(5-Phospho-D-ribosyl)-ATP. 1-(5-Phospho-D-ribosyl)-ATP + Diphosphate <=> ATP + 5-Phospho-alpha-D-ribose 1-diphosphate (R01071, EC 2.4.2.17). Catalysed by ATP phosphoribosyltransferase: hisG (TZ53_10415); ATP phosphoribosyltransferase regulatory subunit: TZ53_10560.
(2) 1-(5-Phospho-D-ribosyl)-ATP => Phosphoribosyl-AMP. 1-(5-Phospho-D-ribosyl)-ATP + H2O <=> Phosphoribosyl-AMP + Diphosphate (R04035, EC 3.6.1.31). Catalysed by phosphoribosyl-ATP pyrophosphohydrolase: TZ53_15460.
(3) Phosphoribosyl-AMP => 5-(5-Phospho-D-ribosylaminoformimino)-1-(5-phosphoribosyl)-imidazole-4-carboxamide. Phosphoribosyl-AMP + H2O <=> 5-(5-Phospho-D-ribosylaminoformimino)-1-(5-phosphoribosyl)-imidazole-4-carboxamide (R04037, EC 3.5.4.19). Catalysed by phosphoribosyl-AMP cyclohydrolase: TZ53_17270.
(4) 5-(5-Phospho-D-ribosylaminoformimino)-1-(5-phosphoribosyl)-imidazole-4-carboxamide <=> N-(5'-Phospho-D-1'-ribulosylformimino)-5-amino-1-(5''-phospho-D-ribosyl)-4-imidazolecarboxamide (R04640, EC 5.3.1.16). Catalysed by phosphoribosylformimino-5-aminoimidazole carboxamide ribotide isomerase: TZ53_15475.
(5) N-(5'-Phospho-D-1'-ribulosylformimino)-5-amino-1-(5''-phospho-D-ribosyl)-4-imidazolecarboxamide => D-erythro-1-(Imidazol-4-yl)glycerol 3-phosphate. N-(5'-Phospho-D-1'-ribulosylformimino)-5-amino-1-(5''-phospho-D-ribosyl)-4-imidazolecarboxamide + L-Glutamine <=> D-erythro-1-(Imidazol-4-yl)glycerol 3-phosphate + 1-(5'-Phosphoribosyl)-5-amino-4-imidazolecarboxamide + L-Glutamate (R04558, EC 4.3.2.10). Catalysed by imidazole glycerol-phosphate synthase subunit HisF: TZ53_15470; imidazole glycerol-phosphate synthase subunit HisH: TZ53_15480.
(6) D-erythro-1-(Imidazol-4-yl)glycerol 3-phosphate => 3-(Imidazol-4-yl)-2-oxopropyl phosphate. D-erythro-1-(Imidazol-4-yl)glycerol 3-phosphate <=> 3-(Imidazol-4-yl)-2-oxopropyl phosphate + H2O (R03457, EC 4.2.1.19). Catalysed by imidazoleglycerol-phosphate dehydratase: TZ53_15485.
(7) 3-(Imidazol-4-yl)-2-oxopropyl phosphate <=> L-Histidinol phosphate. L-Histidinol phosphate + 2-Oxoglutarate <=> 3-(Imidazol-4-yl)-2-oxopropyl phosphate + L-Glutamate (R03243, EC 2.6.1.9). Catalysed by histidinol-phosphate aminotransferase: TZ53_10110, TZ53_00310, TZ53_00315.
(8) L-Histidinol phosphate => L-Histidinol. L-Histidinol phosphate + H2O <=> L-Histidinol + Orthophosphate (R03013, EC 3.1.3.15). Catalysed by histidinol-phosphatase: TZ53_10185.
(9) L-Histidinol => L-Histidinal. L-Histidinol + NAD+ <=> L-Histidinal + NADH + H+ (R03012, EC 1.1.1.23). Catalysed by histidinol dehydrogenase: TZ53_10410.
(10) L-Histidinal => L-Histidine. L-Histidinal + H2O + NAD+ <=> L-Histidine + NADH + H+ (R01163, EC 1.1.1.23). Catalysed by histidinol dehydrogenase: TZ53_10410.

Histidine degradation, histidine => N-formiminoglutamate => glutamate (module M00045, complete in this genome):
(1) L-Histidine => Urocanate. L-Histidine <=> Urocanate + Ammonia (R01168, EC 4.3.1.3). Catalysed by histidine ammonia-lyase: TZ53_08135.
(2) Urocanate => 4-Imidazolone-5-propanoate. 4-Imidazolone-5-propanoate <=> Urocanate + H2O (R02914, EC 4.2.1.49). Catalysed by urocanate hydratase: TZ53_08145.
(3) 4-Imidazolone-5-propanoate => N-Formimino-L-glutamate. 4-Imidazolone-5-propanoate + H2O <=> N-Formimino-L-glutamate (R02288, EC 3.5.2.7). Catalysed by imidazolonepropionase: TZ53_08130.
(4) N-Formimino-L-glutamate => N-Formyl-L-glutamate. N-Formimino-L-glutamate + H2O <=> N-Formyl-L-glutamate + Ammonia (R02286, EC 3.5.3.13). Catalysed by formimidoylglutamate deiminase: TZ53_08125.
(5) N-Formyl-L-glutamate => L-Glutamate. N-Formyl-L-glutamate + H2O <=> Formate + L-Glutamate (R00525, EC 3.5.1.68). Catalysed by N-formylglutamate deformylase: TZ53_08140.

Further reactions:
  L-Histidine => Hercynine. L-Histidine + 3 S-Adenosyl-L-methionine + H+ <=> Hercynine + 3 S-Adenosyl-L-homocysteine (R01169, EC 2.1.1.44). Catalysed by L-histidine Nalpha-methyltransferase: TZ53_01600.
  Imidazole-4-acetaldehyde => Imidazole-4-acetate. Imidazole-4-acetaldehyde + NAD+ + H2O <=> Imidazole-4-acetate + NADH + H+ (R04065, EC 1.2.1.3). Catalysed by aldehyde dehydrogenase (NAD+): TZ53_01910, TZ53_11105, TZ53_19615, TZ53_18010, TZ53_05665.
  N-Methylhistamine => Methylimidazole acetaldehyde. N-Methylhistamine + H2O + Oxygen <=> Methylimidazole acetaldehyde + Ammonia + Hydrogen peroxide (R04674, EC 1.4.3.4). Catalysed by monoamine oxidase: TZ53_09440, TZ53_09165.

Compounds on the reference map, across all species:
L-Glutamate; 2-Oxoglutarate; L-Aspartate; 5-Phospho-alpha-D-ribose 1-diphosphate; L-Histidine; Carnosine; Histamine; N-Formimino-L-glutamate; Urocanate; L-Histidinol; N-Formyl-L-aspartate; N-Formyl-L-glutamate; L-Histidinol phosphate; N(pi)-Methyl-L-histidine; beta-Alanyl-N(pi)-methyl-L-histidine; 3-(Imidazol-4-yl)-2-oxopropyl phosphate; L-Histidinal; 1-(5-Phospho-D-ribosyl)-ATP; Phosphoribosyl-AMP; Imidazole-4-acetate; Imidazol-5-yl-pyruvate; N-Formimino-L-aspartate; 4-Imidazolone-5-propanoate; 1-(5-Phosphoribosyl)imidazole-4-acetate; D-erythro-1-(Imidazol-4-yl)glycerol 3-phosphate; 1-(5'-Phosphoribosyl)-5-amino-4-imidazolecarboxamide; 5-(5-Phospho-D-ribosylaminoformimino)-1-(5-phosphoribosyl)-imidazole-4-carboxamide; N-(5'-Phospho-D-1'-ribulosylformimino)-5-amino-1-(5''-phospho-D-ribosyl)-4-imidazolecarboxamide; N-Methylhistamine; Imidazole-4-acetaldehyde; (1-Ribosylimidazole)-4-acetate; 4-Imidazolone-5-acetate; 4-(beta-Acetylaminoethyl)imidazole; Hydantoin-5-propionate; Imidazole lactate; Ergothioneine; Thiourocanic acid; 4-Oxoglutaramate; Hercynine; Methylimidazole acetaldehyde; Methylimidazoleacetic acid; N-Carbamyl-L-glutamate; Isoglutamine; Formylisoglutamine; Dihydrourocanate; S-(Hercyn-2-yl)-L-cysteine S-oxide; gamma-L-Glutamyl-S-(hercyn-2-yl)-L-cysteine S-oxide

Modules complete in this genome:
  Histidine biosynthesis, PRPP => histidine (M00026)
  Histidine degradation, histidine => N-formiminoglutamate => glutamate (M00045)

Related pathways:
  Pentose phosphate pathway; Purine metabolism; Alanine, aspartate and glutamate metabolism
